AGORA 1.03 Sphingomonas paucimobilis HER1398: Fructose and mannose metabolism
Organism: Sphingomonas paucimobilis HER1398
11 reactions and 10 genes.

1. Hexokinase (D-Mannose:ATP), EC 2.7.1.1, 2.7.1.7
   ATP + D-Mannose -> ADP + H+ + D-Mannose 6-phosphate  (cytosol)

2. Mannose-6-Phosphate Isomerase, EC 5.3.1.8
   D-Mannose 6-phosphate <-> D-Fructose 6-phosphate  (cytosol)

3. UTP:D-Fructose-6-Phosphate 1-Phosphotransferase
   D-Fructose 6-phosphate + UTP -> D-Fructose 1,6-bisphosphate + H+ + UDP  (cytosol)
   Genes: g.210585.CDS.1220

4. Phosphomannomutase, EC 5.4.2.8
   D-Mannose 1-phosphate <-> D-Mannose 6-phosphate  (cytosol)
   Genes: g.210585.CDS.2709

5. Mannose-1-Phosphate Guanylyltransferase (GDP), EC 2.7.7.22
   GDP + H+ + D-Mannose 1-phosphate -> GDP-alpha-D-mannose(2-) + phosphate  (cytosol)
   Genes: g.210585.CDS.863 or g.210585.CDS.863

6. GDP-D-Mannose Dehydratase, EC 4.2.1.47
   GDP-alpha-D-mannose(2-) -> GDP-4-dehydro-6-deoxy-alpha-D-mannose(2-) + H2O  (cytosol)
   Genes: g.210585.CDS.3879

7. GDP-L-Fucose Synthase, EC 1.1.1.271
   GDP-4-dehydro-6-deoxy-alpha-D-mannose(2-) + H+ + NADPH -> GDP-L-fucose(2-) + NADP+  (cytosol)
   Genes: g.210585.CDS.1337 or g.210585.CDS.3642

8. xylose isomerase, EC 5.3.1.5
   D-glucose <-> D-Fructose  (cytosol)
   Genes: g.210585.CDS.207

9. Hexokinase (D-Fructose:ATP), EC 2.7.1.1, 2.7.1.4
   ATP + D-Fructose -> ADP + D-Fructose 6-phosphate + H+  (cytosol)
   Genes: g.210585.CDS.1569

10. Ketohexokinase, EC 2.7.1.3
   ATP + D-Fructose -> ADP + D-Fructose 1-phosphate + H+  (cytosol)
   Genes: g.210585.CDS.2228

11. D-Fructose 1-Phosphate D-Glyceraldehyde-3-Phosphate-Lyase, EC 4.1.2.13
   D-Fructose 1-phosphate <-> Dihydroxyacetone phosphate + D-Glyceraldehyde  (cytosol)
   Genes: g.210585.CDS.4025

Genes: g.210585.CDS.4025, g.210585.CDS.1337, g.210585.CDS.3642, g.210585.CDS.3879, g.210585.CDS.1569, g.210585.CDS.2228, g.210585.CDS.863, g.210585.CDS.2709, g.210585.CDS.207, g.210585.CDS.1220